One subsystem of 1033730.6 (emmamglass/ProbioticsAndWomensHealth), a genome-scale metabolic model of Aeromicrobium massiliense JC14: 12 reactions and 13 genes.
The model file names no subsystems; reactions are grouped by the subsystem or pathway that their identifiers have in BiGG, VMH, KEGG or MetaCyc, so a group may be only a fragment of its pathway.
Gene identifiers with a prefix, such as aez:C3E78_06045, appear to be sequence matches in KEGG and can belong to other species.

1. Imidazole acetaldehyde:NAD+ oxidoreductase, EC 1.2.1.3
   Imidazole acetaldehyde + H2O + NAD <=> 4-Imidazoleacetate + NADH + 2 H+  (cytosol)
   Genes: aez:C3E78_06045

2. Phosphoribosyladenosine Triphosphate:Pyrophosphate Phosphoribosyltransferase, EC 2.4.2.17
   ATP + PRPP => Phosphoribosyl-ATP + PPi + H+  (cytosol)
   Genes: aer:AERYTH_08405

3. Phosphoribosyl-Atp Pyrophosphatase, EC 3.6.1.31
   H2O + Phosphoribosyl-ATP => Phosphoribosyl-AMP + PPi + 2 H+  (cytosol)
   Genes: aef:GEV26_10050

4. 1-(5-phospho-D-ribosyl)-AMP 1,6-hydrolase, EC 3.5.4.19
   H2O + Phosphoribosyl-AMP <=> phosphoribosylformiminoaicar-phosphate  (cytosol)
   Genes: pbo:PACID_18290

5. 1-(5-Phosphoribosyl)-5-[(5-Phosphoribosylamino)Methylideneamino]Imidazole-4-Carboxamide Ketol-Isomerase, EC 5.3.1.16
   phosphoribosylformiminoaicar-phosphate <=> phosphoribulosylformimino-AICAR-phosphate  (cytosol)
   Genes: bao:BAMF_3334

6. GLUTAMIDOTRANS-RXN, EC 2.4.2.-, 4.1.3.-, 4.3.2.10
   phosphoribulosylformimino-AICAR-phosphate + L-Glutamine => D-erythro-imidazol-glycerol-phosphate + L-Glutamate + H+ + AICAR  (cytosol)
   Genes: aer:AERYTH_10410 or aef:GEV26_07025

7. 5-Amino-2-oxopentanoate:2-oxoglutarate aminotransferase, EC 2.6.1.9
   imidazole acetol-phosphate + L-Glutamate <=> L-histidinol-phosphate + 2-Oxoglutarate  (cytosol)
   Genes: aef:GEV26_17010 or aez:C3E78_07260

8. HISTIDPHOS-RXN, EC 3.1.3.15
   H2O + L-histidinol-phosphate => Phosphate + L-Histidinol  (cytosol)
   Genes: aez:C3E78_04595

9. Histidinol dehydrogenase, EC 1.1.1.23
   L-Histidinol + NAD <=> NADH + H+ + L-Histidinal  (cytosol)
   Genes: aeb:C6I20_05790

10. Histidinal dehydrogenase, EC 1.1.1.23
   L-Histidinal + H2O + NAD <=> L-Histidine + NADH + 2 H+  (cytosol)
   Genes: aeb:C6I20_05790

11. S-adenosyl-L-methionine:L-histidine Nalpha-methyltransferase, EC 2.1.1.44
   3 S-Adenosyl-L-methionine + L-Histidine <=> Hercynine + 3 S-Adenosyl-homocysteine + 3 H+  (cytosol)
   Genes: scl:sce7073

12. D-erythro-1-(Imidazol-4-yl)glycerol 3-phosphate hydro-lyase, EC 4.2.1.19
   D-erythro-imidazol-glycerol-phosphate => H2O + imidazole acetol-phosphate  (cytosol)
   Genes: aer:AERYTH_10435

Genes: aez:C3E78_06045, aeb:C6I20_05790, aef:GEV26_17010, aez:C3E78_07260, scl:sce7073, aer:AERYTH_08405, aer:AERYTH_10410, aef:GEV26_07025, bao:BAMF_3334, aer:AERYTH_10435, aez:C3E78_04595, aef:GEV26_10050, pbo:PACID_18290

Subsystem: Histidine metabolism